methylaspartate cycle in Roseicyclus elongatus
Subsystem of Roseibacterium-elongatum (paromita98/RECONSTRUCTION-OF-GENOME-SCALE-METABOLIC-MODEL), a genome-scale metabolic model of Roseicyclus elongatus. It holds 33 reactions and 18 genes.

reaction | equation | compartment | EC | gene rule | PMID
L-Glutamate:NAD+ oxidoreductase (deaminating) | H2O + NAD + L-Glutamate <=> H+ + NH3 + NADH + 2-Oxoglutarate | cytosol | 1.4.1.2 | - | -
(S)-malate:NAD+ oxidoreductase | NAD + L-Malate <=> H+ + NADH + Oxaloacetate | cytosol | 1.1.1.37 | NZ_CP004372_1_1667996_1668865 | -
acetyl-CoA:oxaloacetate C-acetyltransferase (thioester-hydrolysing) | H2O + Acetyl-CoA + Oxaloacetate => H+ + CoA + Citrate | cytosol | 2.3.3.3, 2.3.3.16, 2.3.3.1, 4.1.3.7 | - | -
citrate hydroxymutase | Citrate <=> Isocitrate | cytosol | 4.2.1.3, 4.2.1.4 | NZ_CP004372_1_2058122_2060854 | -
Isocitrate:NADP+ oxidoreductase (decarboxylating) | NADP + Isocitrate => CO2 + 2-Oxoglutarate + NADPH | cytosol | 1.1.1.42 | NZ_CP004372_1_1332701_1330527 | -
Isocitrate:NADP+ oxidoreductase (decarboxylating) | NADP + Isocitrate <=> H+ + NADPH + Oxalosuccinate | cytosol | 1.1.1.42 | NZ_CP004372_1_1332701_1330527 | -
oxalosuccinate carboxy-lyase (2-oxoglutarate-forming) | H+ + Oxalosuccinate => CO2 + 2-Oxoglutarate | cytosol | 1.1.1.42 | NZ_CP004372_1_1332701_1330527 | -
Isocitrate:NADP+ oxidoreductase | NADP + D-threo-Isocitric acid <=> H+ + NADPH + Oxalosuccinate | cytosol | 1.1.1.42 | NZ_CP004372_1_1332701_1330527 | -
Isocitrate:NADP+ oxidoreductase | NADP + D-erythro-Isocitric acid <=> H+ + NADPH + Oxalosuccinate | cytosol | 1.1.1.42 | NZ_CP004372_1_1332701_1330527 | -
isocitrate hydro-lyase (cis-aconitate-forming) | Isocitrate <=> H2O + cis-Aconitate | cytosol | 4.2.1.3, 4.2.1.4 | NZ_CP004372_1_2058122_2060854 | -
citrate hydro-lyase (cis-aconitate-forming) | Citrate <=> H2O + cis-Aconitate | cytosol | 4.2.1.3, 4.2.1.4 | NZ_CP004372_1_2058122_2060854 | -
isocitrate hydro-lyase (cis-aconitate-forming) | D-threo-Isocitric acid <=> H2O + cis-Aconitate | cytosol | 4.2.1.3, 4.2.1.4 | NZ_CP004372_1_2058122_2060854 | -
isocitrate hydro-lyase (cis-aconitate-forming) | D-erythro-Isocitric acid <=> H2O + cis-Aconitate | cytosol | 4.2.1.3, 4.2.1.4 | NZ_CP004372_1_2058122_2060854 | -
citrate hydroxymutase | Citrate <=> D-threo-Isocitric acid | cytosol | 4.2.1.3, 4.2.1.4 | NZ_CP004372_1_2058122_2060854 | -
Isocitrate:NADP+ oxidoreductase (decarboxylating) | NADP + D-threo-Isocitric acid => CO2 + 2-Oxoglutarate + NADPH | cytosol | 1.1.1.42 | NZ_CP004372_1_1332701_1330527 | -
citrate hydroxymutase | Citrate <=> D-erythro-Isocitric acid | cytosol | 4.2.1.3, 4.2.1.4 | NZ_CP004372_1_2058122_2060854 | -
Isocitrate:NADP+ oxidoreductase (decarboxylating) | NADP + D-erythro-Isocitric acid => CO2 + 2-Oxoglutarate + NADPH | cytosol | 1.1.1.42 | NZ_CP004372_1_1332701_1330527 | -
(3S)-3-carboxy-3-hydroxypropanoyl-CoA glyoxylate-lyase (acetyl-CoA-forming) | Malyl-CoA <=> Glyoxalate + Acetyl-CoA | cytosol | 4.1.3.24 | NZ_CP004372_1_1438303_1439256 or NZ_CP004372_1_2181912_2182844 | -
L-erythro-3-Methylmalyl-CoA glyoxylate-lyase (propanoyl-CoA-forming) | H+ + Glyoxalate + Propionyl-CoA <=> L-erythro-3-Methylmalyl-CoA | cytosol | 4.1.3.24 | NZ_CP004372_1_1438303_1439256 or NZ_CP004372_1_2181912_2182844 | -
rxn03440 | L-erythro-3-Methylmalyl-CoA <=> H2O + Mesaconyl-CoA | cytosol | 4.2.1.148 | NZ_CP004372_1_1665724_1664702 | -
(R)-Methylmalonyl-CoA CoA-carbonylmutase | L-methylmalonyl-CoA <=> Succinyl-CoA | cytosol | 5.4.99.2 | NZ_CP004372_1_265444_263324 | -
Succinate:CoA ligase (ADP-forming) | ATP + CoA + Succinate <=> Phosphate + ADP + Succinyl-CoA | cytosol | 6.2.1.5 | (NZ_CP004372_1_1671487_1672677 or NZ_CP004372_1_2182905_2184026) and (NZ_CP004372_1_1672686_1673549 or NZ_CP004372_1_2184096_2184971) | -
(S)-malate hydro-lyase (fumarate-forming) | L-Malate <=> H2O + Fumarate | cytosol | 4.2.1.2 | NZ_CP004372_1_2637784_2636411 | -
fumarate reductase | Fumarate + Menaquinol 8 => Succinate + Menaquinone 8 | cytosol | 1.3.5.1 | NZ_CP004372_1_1661608_1660919 | -
fumarate reductase complex (i.e. FRD, involved in anaerobic respiration, repressed in aerobic respiration) | Succinate + Ubiquinone-8 => Fumarate + Ubiquinol-8 | cytosol | 1.3.5.1 | NZ_CP004372_1_1661608_1660919 or NZ_CP004372_1_1663525_1661729 | -
fumarate reductase | Fumarate + 2-Demethylmenaquinol 8 => Succinate + 2-Demethylmenaquinone 8 | cytosol | 1.3.5.1 | NZ_CP004372_1_1661608_1660919 | -
Succinic dehydrogenase | Succinate + Ubiquinone-6 => Fumarate + Ubiquinol-6 | cytosol | 1.3.5.1 | NZ_CP004372_1_1661608_1660919 or NZ_CP004372_1_1663525_1661729 | -
succinate dehydrogenase (menaquinol 7:0 proton) | Fumarate [cytosol] + mql7 [extracellular space] <=> Succinate [cytosol] + Menaquinone 7 [extracellular space] | several | 1.3.5.1 | NZ_CP004372_1_1661608_1660919 | -
succinate dehydrogenase (methylmenaquinol 7: 0proton) | Fumarate [cytosol] + methymenaquinol 7 [extracellular space] => Succinate [cytosol] + methylmenaquinone 7 [extracellular space] | several | 1.3.5.1 | NZ_CP004372_1_1661608_1660919 | -
Propanoyl-CoA:carbon-dioxide ligase (ADP-forming) | ATP + H2CO3 + Propionyl-CoA => Phosphate + H+ + ADP + D-methylmalonyl-CoA | cytosol | 6.4.1.3 | (NZ_CP004372_1_184036_182570 or NZ_CP004372_1_273553_272018) and NZ_CP004372_1_268744_267011 | -
Methylmalonyl-CoA epimerase | L-methylmalonyl-CoA <=> D-methylmalonyl-CoA | cytosol | 5.1.99.1 | NZ_CP004372_1_72079_71678 | -
Itaconate:CoA ligase (ADP-forming) | H+ + ATP + CoA + Itaconate <=> Phosphate + ADP + Itaconyl-CoA | cytosol | 6.2.1.5 | (NZ_CP004372_1_1671487_1672677 or NZ_CP004372_1_2182905_2184026) and (NZ_CP004372_1_1672686_1673549 or NZ_CP004372_1_2184096_2184971) | -
butanoyl-CoA:carbon-dioxide ligase (ADP-forming) | 4 H+ + ATP + H2CO3 + Butyryl-CoA => Phosphate + ADP + Ethylmalonyl-CoA | cytosol | 6.4.1.3 | (NZ_CP004372_1_184036_182570 or NZ_CP004372_1_273553_272018) and NZ_CP004372_1_268744_267011 | -